A KEGG organism pathway
Organism: Paraburkholderia sp. PGU19 (Prokaryotes > Bacteria > Betaproteobacteria > Burkholderiales)
Derived from the reference map by orthology, which does not show that the pathway is active here.
Only part of this genome's gene assignments is listed here.

[Reactions]
- D-Galactonate => 2-Dehydro-3-deoxy-D-galactonate. D-Galactonate <=> 2-Dehydro-3-deoxy-D-galactonate + H2O (R03033, EC 4.2.1.6). Catalysed by galactonate dehydratase: dgoA (PPGU19_004520).
- D-Glucose 1-phosphate <=> alpha-D-Glucose 6-phosphate (R00959, EC 5.4.2.2). Catalysed by phosphomannomutase / phosphoglucomutase: pgm (PPGU19_025530).

This pathway is Galactose metabolism - Paraburkholderia sp. PGU19.
KEGG pathway papg00052
Class: Metabolism > Carbohydrate metabolism
